# DNA replication - Mycolicibacterium neoaurum VKM Ac-1815D
KEGG pathway mne03030
Organism: Mycolicibacterium neoaurum VKM Ac-1815D (Prokaryotes > Bacteria > Actinomycetota > Mycolicibacterium)
Projected from a reference pathway through KEGG orthologs, so not all of it need apply to this organism.
Class: Genetic Information Processing > Replication and repair

[Genes]
* D174_25685: DNA polymerase III subunit epsilon [K02342; EC 2.7.7.7]
* D174_13670: DNA polymerase III subunit alpha [K02337; EC 2.7.7.7]
* D174_25730: DNA polymerase III subunit gamma/tau [K02343; EC 2.7.7.7]
* D174_25225: DNA polymerase III subunit delta' [K02341; EC 2.7.7.7]
* D174_19025: hypothetical protein [K02340; EC 2.7.7.7]
* D174_02175: DNA polymerase III subunit beta [K02338; EC 2.7.7.7]
* D174_25955: DNA helicase [K02314; EC 5.6.2.3]
* D174_18655: DNA primase [K02316; EC 2.7.7.101]
* D174_02390: single-stranded DNA-binding protein [K03111]
* D174_19610: single-stranded DNA-binding protein [K03111]
* D174_27000: ribonuclease H [K03469; EC 3.1.26.4]
* D174_18190: acid phosphatase [K22316; EC 3.1.26.4, 3.1.3.73]
* D174_17465: DNA polymerase I [K02335; EC 2.7.7.7]
* D174_10530: NAD-dependent DNA ligase LigA [K01972; EC 6.5.1.2]
